One subsystem of EMBL GEMs Corynebacterium falsenii 355 CFAL, a genome-scale metabolic model of Corynebacterium falsenii 355 CFAL: 4 reactions and 1 gene.
The model file names no subsystems; reactions are grouped by the subsystem or pathway that their identifiers have in BiGG, VMH, KEGG or MetaCyc, so a group may be only a fragment of its pathway.

1. DCPDPS
   Farnesyl diphosphate + 7 Isopentenyl diphosphate → 7 Diphosphate + (E,E,E,E,E,E,E,Z,Z) Decaprenyl diphosphate  (cytosol)

2. UDPDPS2
   Isopentenyl diphosphate + (E,E,E,E,E,E,E,Z,Z) Decaprenyl diphosphate → Diphosphate + Undecaprenyl diphosphate  (cytosol)
   Genes: WP_048736667.1

3. Decaprenyl synthase, EC 2.5.1.91
   Farnesyl diphosphate + 7 Isopentenyl diphosphate → 7 Diphosphate + All trans Decaprenyl diphosphate  (cytosol)

4. Undecaprenyl-diphosphate synthase
   Isopentenyl diphosphate + All trans Decaprenyl diphosphate → Diphosphate + Undecaprenyl diphosphate  (cytosol)
   Genes: WP_048736667.1

Subsystem: Polyprenyl Metabolism